A KEGG organism pathway
Organism: Thermoleptolyngbya oregonensis (Prokaryotes > Bacteria > Cyanobacteriota > Thermoleptolyngbya) (part 1 of 2)
Projected from a reference pathway through KEGG orthologs, so not all of it need apply to this organism.

Reaction sequence 1
(1) L-Glutamate => L-Glutamyl-tRNA(Glu). tRNA(Glu) + L-Glutamate + ATP <=> L-Glutamyl-tRNA(Glu) + Diphosphate + AMP (R05578, EC 6.1.1.17). Catalysed by glutamyl-tRNA synthetase: HNI00_05945, HNI00_14310.
(2) L-Glutamyl-tRNA(Glu) => (S)-4-Amino-5-oxopentanoate. L-Glutamyl-tRNA(Glu) + NADPH + H+ <=> (S)-4-Amino-5-oxopentanoate + tRNA(Glu) + NADP+ (R04109, EC 1.2.1.70). Catalysed by glutamyl-tRNA reductase: HNI00_06955.
(3) (S)-4-Amino-5-oxopentanoate => 5-Aminolevulinate. 5-Aminolevulinate <=> (S)-4-Amino-5-oxopentanoate (R02272, EC 5.4.3.8). Catalysed by glutamate-1-semialdehyde 2,1-aminomutase: hemL (HNI00_12550).
(4) 5-Aminolevulinate => Porphobilinogen. 2 5-Aminolevulinate <=> Porphobilinogen + 2 H2O (R00036, EC 4.2.1.24). Catalysed by porphobilinogen synthase: hemB (HNI00_17450).
(5) Porphobilinogen => Hydroxymethylbilane. 4 Porphobilinogen + H2O <=> Hydroxymethylbilane + 4 Ammonia (R00084, EC 2.5.1.61). Catalysed by hydroxymethylbilane synthase: hemC (HNI00_14640).
(6) Hydroxymethylbilane => Uroporphyrinogen III. Hydroxymethylbilane <=> Uroporphyrinogen III + H2O (R03165, EC 4.2.1.75). Catalysed by uroporphyrinogen III methyltransferase / synthase: cobA (HNI00_12720).
(7) Uroporphyrinogen III => Coproporphyrinogen III. Uroporphyrinogen III <=> Coproporphyrinogen III + 4 CO2 (R03197, EC 4.1.1.37). Catalysed by uroporphyrinogen decarboxylase: HNI00_17085.
(8) Coproporphyrinogen III => Protoporphyrinogen IX. Coproporphyrinogen III + Oxygen <=> Protoporphyrinogen IX + 2 CO2 + 2 H2O (R03220, EC 1.3.3.3). Catalysed by coproporphyrinogen III oxidase: hemF (HNI00_00845).
(9) Protoporphyrinogen IX => Protoporphyrin. Protoporphyrinogen IX + 3 Acceptor <=> Protoporphyrin + 3 Reduced acceptor (R12605, EC 1.3.99.-). Catalysed by protoporphyrinogen IX oxidase: hemJ (HNI00_10210).
(10) Protoporphyrin => Heme. Protoporphyrin + Fe2+ <=> Heme + 2 H+ (R00310, EC 4.98.1.1). Catalysed by protoporphyrin/coproporphyrin ferrochelatase: HNI00_01225, HNI00_03710.

Reaction sequence 2
(1) Malonyl-[acyl-carrier protein] => Malonyl-[acp] methyl ester. S-Adenosyl-L-methionine + Malonyl-[acyl-carrier protein] <=> S-Adenosyl-L-homocysteine + Malonyl-[acp] methyl ester (R09543, EC 2.1.1.197). Catalysed by malonyl-CoA O-methyltransferase: HNI00_04540.
(2) Malonyl-[acp] methyl ester => 3-Ketoglutaryl-[acp] methyl ester. Malonyl-[acp] methyl ester + Malonyl-[acyl-carrier protein] <=> 3-Ketoglutaryl-[acp] methyl ester + CO2 + Acyl-carrier protein (R10115, EC 2.3.1.179). Catalysed by 3-oxoacyl-[acyl-carrier-protein] synthase II: fabF (HNI00_10045).
(3) 3-Ketoglutaryl-[acp] methyl ester => 3-Hydroxyglutaryl-[acp] methyl ester. 3-Ketoglutaryl-[acp] methyl ester + NADPH + H+ <=> 3-Hydroxyglutaryl-[acp] methyl ester + NADP+ (R10116, EC 1.1.1.100). Catalysed by 3-oxoacyl-[acyl-carrier protein] reductase: fabG (HNI00_21260).
(4) 3-Hydroxyglutaryl-[acp] methyl ester => Enoylglutaryl-[acp] methyl ester. 3-Hydroxyglutaryl-[acp] methyl ester <=> Enoylglutaryl-[acp] methyl ester + H2O (R10117, EC 4.2.1.59). Catalysed by 3-hydroxyacyl-[acyl-carrier-protein] dehydratase: fabZ (HNI00_11640).
(5) Enoylglutaryl-[acp] methyl ester => Glutaryl-[acp] methyl ester. Enoylglutaryl-[acp] methyl ester + NADPH + H+ <=> Glutaryl-[acp] methyl ester + NADP+ (R10118, EC 1.3.1.10). Catalysed by enoyl-[acyl-carrier protein] reductase I: fabI (HNI00_02390).
(6) Glutaryl-[acp] methyl ester => 3-Ketopimeloyl-[acp] methyl ester. Glutaryl-[acp] methyl ester + Malonyl-[acyl-carrier protein] <=> 3-Ketopimeloyl-[acp] methyl ester + CO2 + Acyl-carrier protein (R10119, EC 2.3.1.179). Catalysed by 3-oxoacyl-[acyl-carrier-protein] synthase II: fabF.
(7) 3-Ketopimeloyl-[acp] methyl ester => 3-Hydroxypimeloyl-[acp] methyl ester. 3-Ketopimeloyl-[acp] methyl ester + NADPH + H+ <=> 3-Hydroxypimeloyl-[acp] methyl ester + NADP+ (R10120, EC 1.1.1.100). Catalysed by 3-oxoacyl-[acyl-carrier protein] reductase: fabG.
(8) 3-Hydroxypimeloyl-[acp] methyl ester => Enoylpimeloyl-[acp] methyl ester. 3-Hydroxypimeloyl-[acp] methyl ester <=> Enoylpimeloyl-[acp] methyl ester + H2O (R10121, EC 4.2.1.59). Catalysed by 3-hydroxyacyl-[acyl-carrier-protein] dehydratase: fabZ.
(9) Enoylpimeloyl-[acp] methyl ester => Pimeloyl-[acyl-carrier protein] methyl ester. Enoylpimeloyl-[acp] methyl ester + NADPH + H+ <=> Pimeloyl-[acyl-carrier protein] methyl ester + NADP+ (R10122, EC 1.3.1.10). Catalysed by enoyl-[acyl-carrier protein] reductase I: fabI.
(10) Pimeloyl-[acyl-carrier protein] methyl ester => Pimeloyl-[acyl-carrier protein]. Pimeloyl-[acyl-carrier protein] methyl ester + H2O <=> Pimeloyl-[acyl-carrier protein] + Methanol (R09725, EC 3.1.1.85). Catalysed by pimeloyl-[acyl-carrier protein] methyl ester esterase: HNI00_04545.

Reaction sequence 3
(1) Phytyl diphosphate + Homogentisate => 2-Methyl-6-phytylquinol. Phytyl diphosphate + Homogentisate <=> 2-Methyl-6-phytylquinol + Diphosphate + CO2 (R07500, EC 2.5.1.115). Catalysed by homogentisate phytyltransferase / homogentisate geranylgeranyltransferase: HNI00_14535.
(2) 2-Methyl-6-phytylquinol => 2,3-Dimethyl-5-phytylquinol. 2-Methyl-6-phytylquinol + S-Adenosyl-L-methionine <=> 2,3-Dimethyl-5-phytylquinol + S-Adenosyl-L-homocysteine (R07501, EC 2.1.1.295). Catalysed by MPBQ/MSBQ methyltransferase: HNI00_20105.
(3) 2,3-Dimethyl-5-phytylquinol <=> gamma-Tocopherol (R07502, EC 5.5.1.24). Catalysed by tocopherol cyclase: HNI00_12125.
(4) gamma-Tocopherol => alpha-Tocopherol. S-Adenosyl-L-methionine + gamma-Tocopherol <=> S-Adenosyl-L-homocysteine + alpha-Tocopherol (R07236, EC 2.1.1.95). Catalysed by tocopherol O-methyltransferase: HNI00_19845.
(5) From the product of step 1: 2-Methyl-6-phytylquinol <=> delta-Tocopherol (R07503, EC 5.5.1.24). Catalysed by tocopherol cyclase: HNI00_12125.
(6) delta-Tocopherol => beta-Tocopherol. delta-Tocopherol + S-Adenosyl-L-methionine <=> beta-Tocopherol + S-Adenosyl-L-homocysteine (R07504, EC 2.1.1.95). Catalysed by tocopherol O-methyltransferase: HNI00_19845.
(7) From the substrate of step 1: Geranylgeranyl diphosphate + Homogentisate => 6-Geranylgeranyl-2-methylbenzene-1,4-diol. Geranylgeranyl diphosphate + Homogentisate <=> Diphosphate + 6-Geranylgeranyl-2-methylbenzene-1,4-diol + CO2 (R10708, EC 2.5.1.116). Catalysed by homogentisate phytyltransferase / homogentisate geranylgeranyltransferase: HNI00_14535.
(8) 6-Geranylgeranyl-2-methylbenzene-1,4-diol => 6-Geranylgeranyl-2,3-dimethylbenzene-1,4-diol. S-Adenosyl-L-methionine + 6-Geranylgeranyl-2-methylbenzene-1,4-diol <=> S-Adenosyl-L-homocysteine + 6-Geranylgeranyl-2,3-dimethylbenzene-1,4-diol (R10710, EC 2.1.1.295). Catalysed by MPBQ/MSBQ methyltransferase: HNI00_20105.
(9) 6-Geranylgeranyl-2,3-dimethylbenzene-1,4-diol => gamma-Tocotrienol. gamma-Tocotrienol <=> 6-Geranylgeranyl-2,3-dimethylbenzene-1,4-diol (R10624, EC 5.5.1.24). Catalysed by tocopherol cyclase: HNI00_12125.
(10) gamma-Tocotrienol => alpha-Tocotrienol. S-Adenosyl-L-methionine + gamma-Tocotrienol <=> S-Adenosyl-L-homocysteine + alpha-Tocotrienol (R10491, EC 2.1.1.95). Catalysed by tocopherol O-methyltransferase: HNI00_19845.
(11) From the product of step 7: 6-Geranylgeranyl-2-methylbenzene-1,4-diol => delta-Tocotrienol. delta-Tocotrienol <=> 6-Geranylgeranyl-2-methylbenzene-1,4-diol (R10623, EC 5.5.1.24). Catalysed by tocopherol cyclase: HNI00_12125.
(12) delta-Tocotrienol => beta-Tocotrienol. S-Adenosyl-L-methionine + delta-Tocotrienol <=> S-Adenosyl-L-homocysteine + beta-Tocotrienol (R10492, EC 2.1.1.95). Catalysed by tocopherol O-methyltransferase: HNI00_19845.

Reaction sequence 4
(1) UMP <=> UDP. ATP + UMP <=> ADP + UDP (R00158, EC 2.7.4.22). Catalysed by uridylate kinase: HNI00_01080.
(2) UDP <=> UTP. ATP + UDP <=> ADP + UTP (R00156, EC 2.7.4.6). Catalysed by nucleoside-diphosphate kinase: ndk (HNI00_09730).
(3) UTP => CTP. ATP + UTP + Ammonia <=> ADP + Orthophosphate + CTP (R00571, EC 6.3.4.2). Catalysed by CTP synthase: HNI00_21355. Alternatively: ATP + UTP + L-Glutamine + H2O <=> ADP + Orthophosphate + CTP + L-Glutamate (R00573, EC 6.3.4.2). Catalysed by CTP synthase: HNI00_21355.
(4) CTP <=> CDP. ATP + CDP <=> ADP + CTP (R00570, EC 2.7.4.6). Catalysed by nucleoside-diphosphate kinase: ndk.

Reaction sequence 5
(1) L-Aspartate => Iminoaspartate. L-Aspartate + Oxygen <=> Iminoaspartate + Hydrogen peroxide (R00481, EC 1.4.3.16). Catalysed by L-aspartate oxidase: nadB (HNI00_00935).
(2) Iminoaspartate => Quinolinate. Quinolinate + 2 H2O + Orthophosphate <=> Iminoaspartate + Glycerone phosphate (R04292, EC 2.5.1.72). Catalysed by quinolinate synthase: nadA (HNI00_04435).
(3) Quinolinate => Nicotinate D-ribonucleotide. Nicotinate D-ribonucleotide + Diphosphate + CO2 <=> Quinolinate + 5-Phospho-alpha-D-ribose 1-diphosphate (R03348, EC 2.4.2.19). Catalysed by nicotinate-nucleotide pyrophosphorylase (carboxylating): HNI00_17555.
(4) Nicotinate D-ribonucleotide => Deamino-NAD+. ATP + Nicotinate D-ribonucleotide <=> Diphosphate + Deamino-NAD+ (R03005, EC 2.7.7.18). Catalysed by nicotinate-nucleotide adenylyltransferase: nadD (HNI00_02610), HNI00_09400.
(5) Deamino-NAD+ => NAD+. ATP + Deamino-NAD+ + L-Glutamine + H2O <=> AMP + Diphosphate + NAD+ + L-Glutamate (R00257, EC 6.3.5.1). Catalysed by NAD+ synthase (glutamine-hydrolysing): HNI00_08460.

Reaction sequence 6
(1) Pantothenate => D-4'-Phosphopantothenate. ATP + Pantothenate <=> ADP + D-4'-Phosphopantothenate (R03018, EC 2.7.1.33). Catalysed by type III pantothenate kinase: HNI00_19780.
(2) D-4'-Phosphopantothenate => (R)-4'-Phosphopantothenoyl-L-cysteine. CTP + D-4'-Phosphopantothenate + L-Cysteine <=> CMP + Diphosphate + (R)-4'-Phosphopantothenoyl-L-cysteine (R04231, EC 6.3.2.5). Catalysed by phosphopantothenoylcysteine decarboxylase / phosphopantothenate---cysteine ligase: coaBC (HNI00_06660).
(3) (R)-4'-Phosphopantothenoyl-L-cysteine => Pantetheine 4'-phosphate. (R)-4'-Phosphopantothenoyl-L-cysteine <=> Pantetheine 4'-phosphate + CO2 (R03269, EC 4.1.1.36). Catalysed by phosphopantothenoylcysteine decarboxylase / phosphopantothenate---cysteine ligase: coaBC.
(4) Pantetheine 4'-phosphate => Dephospho-CoA. ATP + Pantetheine 4'-phosphate <=> Diphosphate + Dephospho-CoA (R03035, EC 2.7.7.3). Catalysed by pantetheine-phosphate adenylyltransferase: coaD (HNI00_10585).
(5) Dephospho-CoA => CoA. ATP + Dephospho-CoA <=> ADP + CoA (R00130, EC 2.7.1.24). Catalysed by dephospho-CoA kinase: HNI00_12715.

Reaction sequence 7
(1) Pimeloyl-[acyl-carrier protein] => 8-Amino-7-oxononanoate. Pimeloyl-[acyl-carrier protein] + L-Alanine <=> 8-Amino-7-oxononanoate + Acyl-carrier protein + CO2 (R10124, EC 2.3.1.47). Catalysed by 8-amino-7-oxononanoate synthase: bioF (HNI00_04550).
(2) New starting compound: Pimeloyl-CoA => 8-Amino-7-oxononanoate. Pimeloyl-CoA + L-Alanine <=> 8-Amino-7-oxononanoate + CoA + CO2 (R03210, EC 2.3.1.47). Catalysed by 8-amino-7-oxononanoate synthase: bioF.
(3) 8-Amino-7-oxononanoate => 7,8-Diaminononanoate. S-Adenosyl-L-methionine + 8-Amino-7-oxononanoate <=> S-Adenosyl-4-methylthio-2-oxobutanoate + 7,8-Diaminononanoate (R03231, EC 2.6.1.62). Catalysed by adenosylmethionine---8-amino-7-oxononanoate aminotransferase: bioA (HNI00_04530).
(4) 7,8-Diaminononanoate => Dethiobiotin. ATP + 7,8-Diaminononanoate + CO2 <=> ADP + Orthophosphate + Dethiobiotin (R03182, EC 6.3.3.3). Catalysed by dethiobiotin synthetase: bioD (HNI00_04535), bioD (HNI00_14850).
(5) Dethiobiotin => Biotin. Dethiobiotin + Sulfur donor + 2 S-Adenosyl-L-methionine + 2 e- + 2 H+ <=> Biotin + 2 L-Methionine + 2 5'-Deoxyadenosine (R01078, EC 2.8.1.6). Catalysed by biotin synthase: bioB (HNI00_04525).

Reaction sequence 8
(1) GTP => (8S)-3',8-Cyclo-7,8-dihydroguanosine 5'-triphosphate. GTP + S-Adenosyl-L-methionine + Reduced acceptor <=> (8S)-3',8-Cyclo-7,8-dihydroguanosine 5'-triphosphate + 5'-Deoxyadenosine + L-Methionine + Acceptor (R09394, EC 4.1.99.22). Catalysed by GTP 3',8-cyclase: moaA (HNI00_04260).
(2) (8S)-3',8-Cyclo-7,8-dihydroguanosine 5'-triphosphate => Precursor Z. (8S)-3',8-Cyclo-7,8-dihydroguanosine 5'-triphosphate + H2O <=> Precursor Z + Diphosphate (R11372, EC 4.6.1.17). Catalysed by cyclic pyranopterin monophosphate synthase: moaC (HNI00_20065).
(3) Precursor Z => Molybdopterin. Precursor Z + 2 Thiocarboxy-[sulfur-carrier protein] <=> Molybdopterin + 2 Sulfur-carrier protein (R09395, EC 2.8.1.12). Catalysed by molybdopterin synthase catalytic subunit: HNI00_06475.
(4) Molybdopterin => Adenylated molybdopterin. ATP + Molybdopterin <=> Diphosphate + Adenylated molybdopterin (R09726, EC 2.7.7.75). Catalysed by molybdopterin adenylyltransferase: HNI00_11600.
(5) Adenylated molybdopterin => Molybdoenzyme molybdenum cofactor. Adenylated molybdopterin + Molybdate <=> Molybdoenzyme molybdenum cofactor + AMP + H2O (R09735, EC 2.10.1.1). Catalysed by molybdopterin molybdotransferase: HNI00_02830.

Reaction sequence 9
(1) IMP => N6-(1,2-Dicarboxyethyl)-AMP. GTP + IMP + L-Aspartate <=> GDP + Orthophosphate + N6-(1,2-Dicarboxyethyl)-AMP (R01135, EC 6.3.4.4). Catalysed by adenylosuccinate synthase: HNI00_01645.
(2) N6-(1,2-Dicarboxyethyl)-AMP => AMP. N6-(1,2-Dicarboxyethyl)-AMP <=> Fumarate + AMP (R01083, EC 4.3.2.2). Catalysed by adenylosuccinate lyase: HNI00_16240.
(3) AMP => ADP. ATP + AMP <=> 2 ADP (R00127, EC 2.7.4.3). Catalysed by adenylate kinase: HNI00_07125.
(4) ADP => ATP. ATP + NDP <=> ADP + Nucleoside triphosphate (R00331, EC 2.7.4.6). Catalysed by nucleoside-diphosphate kinase: ndk.

Reaction sequence 10
(1) Octanoyl-[acp] => [Lipoyl-carrier protein E2]-N6-octanoyl-L-lysine. Octanoyl-[acp] + Lipoyl-carrier protein E2 <=> [Lipoyl-carrier protein E2]-N6-octanoyl-L-lysine + Acyl-carrier protein (R12427, EC 2.3.1.181). Catalysed by lipoyl(octanoyl) transferase: lipB (HNI00_20420).
(2) [Lipoyl-carrier protein E2]-N6-octanoyl-L-lysine => Enzyme N6-(dihydrolipoyl)lysine. [Lipoyl-carrier protein E2]-N6-octanoyl-L-lysine + [Fe-S] cluster scaffold protein carrying a [4Fe-4S]2+ cluster + 2 S-Adenosyl-L-methionine + 2 Reduced [2Fe-2S] ferredoxin + 8 H+ <=> Enzyme N6-(dihydrolipoyl)lysine + [Fe-S] cluster scaffold protein + 2 Hydrogen sulfide + 4 Fe2+ + 2 L-Methionine + 2 5'-Deoxyadenosine + 2 Oxidized [2Fe-2S] ferredoxin (R12423, EC 2.8.1.8). Catalysed by lipoyl synthase: lipA (HNI00_02495), lipA (HNI00_03380).
(3) From the substrate of step 1: Octanoyl-[acp] => [Glycine cleavage system H]-N6-octanoyl-L-lysine. Octanoyl-[acp] + Glycine cleavage system H <=> [Glycine cleavage system H]-N6-octanoyl-L-lysine + Acyl-carrier protein (R12428, EC 2.3.1.181). Catalysed by lipoyl(octanoyl) transferase: lipB.
(4) [Glycine cleavage system H]-N6-octanoyl-L-lysine => Dihydrolipoylprotein. [Glycine cleavage system H]-N6-octanoyl-L-lysine + [Fe-S] cluster scaffold protein carrying a [4Fe-4S]2+ cluster + 2 S-Adenosyl-L-methionine + 2 Reduced [2Fe-2S] ferredoxin + 8 H+ <=> Dihydrolipoylprotein + [Fe-S] cluster scaffold protein + 2 Hydrogen sulfide + 4 Fe2+ + 2 L-Methionine + 2 5'-Deoxyadenosine + 2 Oxidized [2Fe-2S] ferredoxin (R12424, EC 2.8.1.8). Catalysed by lipoyl synthase: lipA.

Reaction sequence 11 (genes listed for only part of it)
(1) Uroporphyrinogen III => Precorrin 2. 2 S-Adenosyl-L-methionine + Uroporphyrinogen III <=> 2 S-Adenosyl-L-homocysteine + Precorrin 2 (R03194, EC 2.1.1.107). Catalysed by uroporphyrin-III C-methyltransferase: cobA (HNI00_01025); uroporphyrinogen III methyltransferase / synthase: cobA.
(2) Precorrin 2 => Sirohydrochlorin. Reaction R03947. No gene is listed for this step.
(3) Sirohydrochlorin => Cobalt-sirohydrochlorin. Sirohydrochlorin + Cobalt ion <=> Cobalt-sirohydrochlorin + 2 H+ (R05807, EC 4.99.1.3). Catalysed by sirohydrochlorin cobaltochelatase: HNI00_15175, HNI00_16990.
(4) Cobalt-sirohydrochlorin => Cobalt-factor III. Cobalt-sirohydrochlorin + S-Adenosyl-L-methionine <=> Cobalt-factor III + S-Adenosyl-L-homocysteine (R05808, EC 2.1.1.151). Catalysed by precorrin-2/cobalt-factor-2 C20-methyltransferase: HNI00_18695.
(5) Cobalt-factor III => Cobalt-precorrin 4. S-Adenosyl-L-methionine + Cobalt-factor III + Reduced acceptor <=> S-Adenosyl-L-homocysteine + Cobalt-precorrin 4 + Acceptor (R11580, EC 2.1.1.272). Catalysed by cobalt-precorrin 5A hydrolase / cobalt-factor III methyltransferase / precorrin-3B C17-methyltransferase: cobJ (HNI00_12300).
(6) Cobalt-precorrin 4 => Cobalt-precorrin 5A. Cobalt-precorrin 4 + S-Adenosyl-L-methionine <=> Cobalt-precorrin 5A + S-Adenosyl-L-homocysteine (R05810, EC 2.1.1.271). Catalysed by precorrin-4/cobalt-precorrin-4 C11-methyltransferase: cobM (HNI00_13735).
(7) Cobalt-precorrin 5A => Cobalt-precorrin 5B. Cobalt-precorrin 5A + H2O <=> Cobalt-precorrin 5B + Acetaldehyde (R07772, EC 3.7.1.12). Catalysed by cobalt-precorrin 5A hydrolase / cobalt-factor III methyltransferase / precorrin-3B C17-methyltransferase: cobJ.
(8) Cobalt-precorrin 5B => Cobalt-precorrin 6. Cobalt-precorrin 5B + S-Adenosyl-L-methionine <=> Cobalt-precorrin 6 + S-Adenosyl-L-homocysteine (R07773, EC 2.1.1.195). Catalysed by cobalt-precorrin-5B (C1)-methyltransferase: HNI00_08585.
(9) Cobalt-precorrin 6 => Cobalt-dihydro-precorrin 6. Cobalt-precorrin 6 + NADH + H+ <=> Cobalt-dihydro-precorrin 6 + NAD+ (R05812, EC 1.3.1.106). Catalysed by precorrin-6A/cobalt-precorrin-6A reductase: HNI00_20200.
(10) Cobalt-dihydro-precorrin 6 => Cobalt-precorrin 7. Cobalt-dihydro-precorrin 6 + S-Adenosyl-L-methionine <=> Cobalt-precorrin 7 + S-Adenosyl-L-homocysteine + CO2 (R07774, EC 2.1.1.196). Catalysed by precorrin-6B C5,15-methyltransferase / cobalt-precorrin-6B C5,C15-methyltransferase: cbiE (HNI00_05800); cobalt-precorrin-6B (C15)-methyltransferase: cbiT (HNI00_12610).
(11) Cobalt-precorrin 7 => Cobalt-precorrin 8. Cobalt-precorrin 7 + S-Adenosyl-L-methionine <=> Cobalt-precorrin 8 + S-Adenosyl-L-homocysteine (R07775, EC 2.1.1.289). Catalysed by precorrin-6B C5,15-methyltransferase / cobalt-precorrin-6B C5,C15-methyltransferase: cbiE.
(12) Cobalt-precorrin 8 <=> Cobyrinate (R05814, EC 5.4.99.60). Catalysed by precorrin-8X/cobalt-precorrin-8 methylmutase: HNI00_00110, HNI00_09505.
(13) Cobyrinate => Cob(II)yrinate a,c diamide. Cobyrinate + 2 L-Glutamine + 2 ATP + 2 H2O <=> Cob(II)yrinate a,c diamide + 2 L-Glutamate + 2 ADP + 2 Orthophosphate (R05815, EC 6.3.5.11). Catalysed by cobyrinic acid a,c-diamide synthase: HNI00_11085.

Reaction sequence 12 (genes listed for only part of it)
(1) Chorismate <=> Isochorismate (R01717, EC 5.4.4.2). Catalysed by menaquinone-specific isochorismate synthase: HNI00_09685.
(2) Isochorismate => 2-Succinyl-5-enolpyruvyl-6-hydroxy-3-cyclohexene-1-carboxylate. Isochorismate + 2-Oxoglutarate <=> 2-Succinyl-5-enolpyruvyl-6-hydroxy-3-cyclohexene-1-carboxylate + CO2 (R08165, EC 2.2.1.9). Catalysed by 2-succinyl-5-enolpyruvyl-6-hydroxy-3-cyclohexene-1-carboxylate synthase: menD (HNI00_13570).
(3) 2-Succinyl-5-enolpyruvyl-6-hydroxy-3-cyclohexene-1-carboxylate => (1R,6R)-6-Hydroxy-2-succinylcyclohexa-2,4-diene-1-carboxylate. Reaction R08166. No gene is listed for this step.
(4) (1R,6R)-6-Hydroxy-2-succinylcyclohexa-2,4-diene-1-carboxylate => 2-Succinylbenzoate. 2-Succinylbenzoate + H2O <=> (1R,6R)-6-Hydroxy-2-succinylcyclohexa-2,4-diene-1-carboxylate (R04031, EC 4.2.1.113). Catalysed by o-succinylbenzoate synthase: HNI00_11020.
(5) 2-Succinylbenzoate => 2-Succinylbenzoyl-CoA. ATP + 2-Succinylbenzoate + CoA <=> AMP + Diphosphate + 2-Succinylbenzoyl-CoA (R04030, EC 6.2.1.26). Catalysed by o-succinylbenzoate---CoA ligase: HNI00_11015.
(6) 2-Succinylbenzoyl-CoA => 1,4-Dihydroxy-2-naphthoyl-CoA. 2-Succinylbenzoyl-CoA <=> 1,4-Dihydroxy-2-naphthoyl-CoA + H2O (R07263, EC 4.1.3.36). Catalysed by naphthoate synthase: menB (HNI00_04570).
(7) 1,4-Dihydroxy-2-naphthoyl-CoA => 1,4-Dihydroxy-2-naphthoate. 1,4-Dihydroxy-2-naphthoyl-CoA + H2O <=> 1,4-Dihydroxy-2-naphthoate + CoA (R07262, EC 3.1.2.28). Catalysed by 1,4-dihydroxy-2-naphthoyl-CoA hydrolase: HNI00_14960.
(8) 1,4-Dihydroxy-2-naphthoate => 2-Carboxy-1,4-naphthoquinone. Reaction R12254. No gene is listed for this step.
(9) 2-Carboxy-1,4-naphthoquinone + Phytyl diphosphate => 2-Phytyl-1,4-naphthoquinone. Phytyl diphosphate + 2-Carboxy-1,4-naphthoquinone <=> 2-Phytyl-1,4-naphthoquinone + Diphosphate + CO2 (R12255, EC 2.5.1.130). Catalysed by 2-carboxy-1,4-naphthoquinone phytyltransferase: HNI00_09675.
(10) 2-Phytyl-1,4-naphthoquinone => Demethylphylloquinol. 2-Phytyl-1,4-naphthoquinone + NADPH + H+ <=> Demethylphylloquinol + NADP+ (R11061, EC 1.6.5.12). Catalysed by demethylphylloquinone reductase: HNI00_21205.
(11) Demethylphylloquinol => Phylloquinol. Demethylphylloquinol + S-Adenosyl-L-methionine <=> Phylloquinol + S-Adenosyl-L-homocysteine (R04994, EC 2.1.1.329). Catalysed by demethylphylloquinol methyltransferase: ubiE (HNI00_00150).

Reaction sequence 13 (genes listed for only part of it)
(1) Uroporphyrinogen III => Precorrin 2. Reaction R03194 (cobA), as in step 1 of reaction sequence 11.
(2) Precorrin 2 => Precorrin 3A. S-Adenosyl-L-methionine + Precorrin 2 <=> S-Adenosyl-L-homocysteine + Precorrin 3A + H+ (R03948, EC 2.1.1.130). Catalysed by precorrin-2/cobalt-factor-2 C20-methyltransferase: HNI00_18695.
(3) Precorrin 3A => Precorrin 3B. Reaction R05217. No gene is listed for this step.
(4) Precorrin 3B => Precorrin 4. S-Adenosyl-L-methionine + Precorrin 3B <=> S-Adenosyl-L-homocysteine + Precorrin 4 (R05180, EC 2.1.1.131). Catalysed by cobalt-precorrin 5A hydrolase / cobalt-factor III methyltransferase / precorrin-3B C17-methyltransferase: cobJ.
(5) Precorrin 4 => Precorrin 5. S-Adenosyl-L-methionine + Precorrin 4 <=> S-Adenosyl-L-homocysteine + Precorrin 5 (R05181, EC 2.1.1.133). Catalysed by precorrin-4/cobalt-precorrin-4 C11-methyltransferase: cobM.
(6) Precorrin 5 => Precorrin 6X. Reaction R05219. No gene is listed for this step.
(7) Precorrin 6X => Precorrin 6Y. Precorrin 6Y + NADP+ <=> Precorrin 6X + NADPH + H+ (R05150, EC 1.3.1.54). Catalysed by precorrin-6A/cobalt-precorrin-6A reductase: HNI00_20200.

The pathway described above: Biosynthesis of cofactors - Thermoleptolyngbya oregonensis
KEGG pathway tog01240
Class: Pathway map
